# Exopolysaccharide biosynthesis - Thauera humireducens SgZ-1
KEGG pathway thu00543
Organism: Thauera humireducens SgZ-1 (Prokaryotes > Bacteria > Betaproteobacteria > Thauera)
Genes are placed on KEGG's reference pathway by orthology. The organism may not use every step.
Class: Metabolism > Glycan biosynthesis and metabolism

Extracellular polysaccharides or exopolysaccharides (EPS) are diverse macromolecules synthesized by microorganisms and secreted into the surrounding environment. Major parts of biofilms for bacterial communities are formed by exopolysaccharides, such as colonic acid, alginate, Psl polysaccharide, poly-N-acetyl-glucosamine and vibrio polysaccharide. Other examples of EPSs include amylovoran and stewartan in plant-pathogenic bacteria, as well as industrially used xanthan.

Genes:
  AC731_011170: alginate O-acetyltransferase [K19294]
  AC731_005230: serine acetyltransferase [K00640; EC 2.3.1.30]
  AC731_011225: hypothetical protein [K16562; EC 2.4.-.-]
